One subsystem of Path2Models BMID000000142745, a genome-scale metabolic model of Chlamydia psittaci VS225: 4 reactions and 3 genes.
The model assigns no subsystems; reactions are grouped by the KEGG pathway of their KEGG reaction, so a group may be only a fragment of its pathway. Arrows are two-way because the pipeline did not curate directions.

- CO(2) + D-ribulose 5-phosphate(2-) + NADPH <=> 6-phosphonatooxy-D-gluconate + NADP(+) in the intracellular. 6-phospho-D-gluconate:NADP+ 2-oxidoreductase (decarboxylating) (EC 1.1.1.-, 1.1.1.44), encoded by B600_0506.
- H(+) + 6-O-phosphono-D-glucono-1,5-lactone + NADPH <=> NADP(+) + beta-D-glucose 6-phosphate(2-) in the intracellular. D-glucose-6-phosphate:NADP+ 1-oxidoreductase (EC 1.1.1.49), encoded by B600_0626.
- H2O + L-cysteinylglycine <=> glycine + L-cysteine zwitterion in the intracellular. L-cysteinylglycine dipeptidase (EC 3.4.11.1, 3.4.11.2, 3.4.11.23, 3.4.13.-, 3.4.13.18, 3.4.13.3), encoded by B600_0476.
- H2O + R-S-Cysteinylglycine <=> S-alkyl-L-cysteine + glycine in the intracellular. R04951 (EC 3.4.11.1, 3.4.11.2, 3.4.11.23, 3.4.13.-), encoded by B600_0476.

Subsystem: Glutathione metabolism